Cardiolipin Biosynthesis CL(18:2(9Z,12Z)/20:2(11Z,14Z)/18:2(9Z,12Z)/20:4(5Z,8Z,11Z,14Z)) (SMP0217998)

Organism: Homo sapiens
Category: Metabolite Pathway / Metabolic

Summary:
Cardiolipin (CL) is an important component of the inner mitochondrial membrane where it constitutes about 20% of the total lipid composition. It is essential for the optimal function of numerous enzymes that are involved in mitochondrial energy metabolism (Wikipedia). Cardiolipin biosynthesis occurs mainly in the mitochondria, but there also exists an alternative synthesis route for CDP-diacylglycerol that takes place in the endoplasmic reticulum. This second route may supplement this pathway. All membrane-localized enzymes are coloured dark green in the image. First, dihydroxyacetone phosphate (or glycerone phosphate) from glycolysis is used by the cytosolic enzyme glycerol-3-phosphate dehydrogenase [NAD(+)] to synthesize sn-glycerol 3-phosphate. Second, the mitochondrial outer membrane enzyme glycerol-3-phosphate acyltransferase esterifies an acyl-group to the sn-1 position of sn-glycerol 3-phosphate to form 1-acyl-sn-glycerol 3-phosphate (lysophosphatidic acid or LPA). Third, the enzyme 1-acyl-sn-glycerol-3-phosphate acyltransferase converts LPA into phosphatidic acid (PA or 1,2-diacyl-sn-glycerol 3-phosphate) by esterifying an acyl-group to the sn-2 position of the glycerol backbone. PA is then transferred to the inner mitochondrial membrane to continue cardiolipin synthesis. Fourth, magnesium-dependent phosphatidate cytidylyltransferase catalyzes the conversion of PA into CDP-diacylglycerol. Fifth, CDP-diacylglycerol--glycerol-3-phosphate 3-phosphatidyltransferase synthesizes phosphatidylglycerophosphate (PGP). Sixth, phosphatidylglycerophosphatase and protein-tyrosine phosphatase dephosphorylates PGP to form phosphatidylglycerol (PG). Last, cardiolipin synthase catalyzes the synthesis of cardiolipin by transferring a phosphatidyl group from a second CDP-diacylglycerol to PG. It requires a divalent metal cation cofactor.

References:
PMID 16678169, PMID 21173190, PMID 22409430, PMID 16460752, PMID 24549054, PMID 7772607, PMID 14702039, PMID 17974005